vh2_transposed_filled_constrained (YahyaFarooqi/AntiGEM): genome-scale metabolic model of Bacillus subtilis subsp. subtilis str. 168
File vh2_transposed_filled_constrained.xml in the GitHub repository YahyaFarooqi/AntiGEM.

The model has 334 reactions, 347 metabolites and 336 genes. Metabolites by compartment: cytosol 329, extracellular space 18.
The model file names no subsystems; reactions are grouped by the subsystem or pathway that their identifiers have in BiGG, VMH, KEGG or MetaCyc, so a group may be only a fragment of its pathway.

Subsystems (reactions, genes):
- Lipids: 28, 21
- Nucleotide Salvage Pathway: 24, 20
- Cofactor and Prosthetic Group Biosynthesis: 24, 24
- Membrane Lipid Metabolism: 17, 10
- Cell Envelope Biosynthesis: 17, 18
- Exchange and demand reactions: 16, 0
- Purine and Pyrimidine Biosynthesis: 16, 15
- Valine, leucine, and isoleucine metabolism: 15, 14
- Tyrosine, Tryptophan, and Phenylalanine Metabolism: 12, 13
- Arginine and proline metabolism: 11, 16
- Glycolysis / Gluconeogenesis: 10, 14
- Amino acids and related molecules: 9, 10
- Threonine and Lysine Metabolism: 9, 11
- Cell wall: 9, 13
- Folate Metabolism: 8, 10
- Transport: 8, 14
- Transport, extracellular: 7, 4
- Citric Acid Cycle: 7, 12
- Methionine Metabolism: 7, 6
- Fatty acid synthesis: 7, 9
- Histidine metabolism: 6, 6
- Fatty Acid Degradation: 5, 9
- Alternate Carbon Metabolism: 5, 4
- Alanine and Aspartate Metabolism: 4, 6
- Glycine and Serine Metabolism: 4, 4
- Pentose phosphate pathway: 4, 4
- Membrane bioenergetics: 3, 10
- Nucleotides and nucleic acids: 3, 5
- Valine, leucine and isoleucine degradation: 3, 4
- Coenzymes and prosthetic groups: 2, 2
- Biomass and maintenance functions: 2, 0
- Oxidative Phosphorylation: 2, 12
- Nucleotide Metabolism: 2, 2
- Purine metabolism: 2, 2
- Terpenoid backbone biosynthesis: 2, 0
- Teichoic acid biosynthesis: 2, 3
- Glutamate metabolism: 2, 3
- Ubiquinone and other terpenoid-quinone biosynthesis: 1, 1
- Fructose and mannose metabolism: 1, 2
- Pyruvate metabolism: 1, 1
- Carbohydrate Metabolism: 1, 1
- Sulfur metabolism: 1, 1
- Alternate Carbon, Butanediol Metabolism: 1, 7
- Purine metabolism (De novo): 1, 2
- Glycerolipid metabolism: 1, 2
- ROS Detoxification: 1, 3
- Cholesterol metabolism: 1, 0
- Folate biosynthesis: 1, 1
- Butanoate metabolism: 1, 0
- Glycerophospholipid metabolism: 1, 1
- Pyrimidine metabolism: 1, 1
- Anaplerotic Reactions: 1, 1
- Nucleotides: 1, 1
- Carbohydrates and related molecules: 1, 3
- Phosphate and sulfur: 1, 2
- Aminosugars metabolism: 1, 2
- Glyoxylate and dicarboxylate metabolism: 1, 3

Biomass reaction B subtilis biomass  demand: 0.000367 10-Formyltetrahydrofolate + 0.266902 L-Alanine + 0.00467 AMP + 0.193021 L-Arginine + 0.147987 L-Asparagine + 0.148014 L-Aspartate + 105.053 ATP + 0.003205 Calcium + 5e-06 Cardiolipin B subtilis + 0.000251 CDP + 0.001042 CMP + 0.038902 CTP + 0.05699 L-Cysteine + 0.00011 Diglucosyl 1 2 diacylglycerol + 0.022982 DATP + 0.01738 DCTP + 0.017398 DGTP + 0.022899 DTTP + 0.00345 Iron (Fe3+) + 0.00018 GDP + 0.260335 L-Glutamine + 0.260378 L-Glutamate + 0.408288 Glycine + 0.000503 GMP + 0.003624 Glycerol teichoic acid n45 unlinked unsubstituted + 0.002347 Glycerol teichoic acid n45 unlinked D ala substituted + 0.001819 Glycerol teichoic acid n45 unlinked glucose substituted + 0.062667 GTP + 105 H2O + 0.081739 L-Histidine + 0.269905 L-Isoleucine + 0.706312 Potassium + 0.346445 L-Leucine + 7e-06 Lipoteichoic acid n24 linked glucose substituted + 6e-06 Lipoteichoic acid n24 linked N acetyl D glucosamine + 1.8e-05 Lipoteichoic acid n24 linked D alanine substituted + 1.5e-05 Lipoteichoic acid n24 linked unsubstituted + 0.323093 L-Lysine + 2.2e-05 Lysylphophatidylglycerol + 8.6e-05 Monoglucosyl 1 2 diacylglycerol + 0.113326 L-Methionine + 0.101714 Magnesium + 0.000266 Menaquinol 7 + 0.016164 Nicotinamide adenine dinucleotide + 0.000934 Nicotinamide adenine dinucleotide phosphate + 0.000216 Nicotinamide adenine dinucleotide phosphate - reduced + 0.101817 Peptidoglycan subunit of Bacillus subtilis + 0.000176 Phosphatidylglycerol B subtils + 0.175939 L-Phenylalanine + 0.000918 Diphosphate + 0.160642 L-Proline + 0.00056 Phosphatidylethanolamine B subtilis + 0.216213 L-Serine + 6.6e-05 Triglucosyl 1 2 diacylglycerol + 0.003112 Minor teichoic acid acetylgalactosamine glucose phosphate n30 + 0.186317 L-Threonine + 0.054336 L-Tryptophan + 0.110824 L-Tyrosine + 0.041501 UTP + 0.306734 L-Valine => 104.997 ADP + 105 H+ + 104.986 Phosphate